Cysteine and methionine metabolism in an organism or community that the file does not name
Subsystem of S55_minglc_871_04-11-2021 (andreas-wagner-uzh/community-assembly-2022), a genome-scale metabolic model of an organism or community that the file does not name. It holds 12 reactions.
The model file names no subsystems; reactions are grouped by the subsystem or pathway that their identifiers have in BiGG, VMH, KEGG or MetaCyc, so a group may be only a fragment of its pathway.

- H2O + S-Adenosyl-homocysteine => Homocysteine + adn in the cytosol. S-Adenosyl-L-homocysteine hydrolase, no gene assigned.
- H2O + O-Succinyl-L-homoserine => NH3 + Succinate + 2-Oxobutyrate in the cytosol. O-Succinyl-L-homoserine succinate-lyase (adding cysteine), no gene assigned.
- H2O + L-Cysteine <=> NH3 + Pyruvate + H2S in the cytosol. L-Cysteine L-homocysteine-lyase (deaminating), no gene assigned.
- H2S + O-Acetyl-L-homoserine => Acetate + Homocysteine in the cytosol. O-Acetyl-L-homoserine acetate-lyase (adding methanethiol), no gene assigned.
- H2O + NAD + 3sala => NADH + NH3 + H+ + 3-Sulfinopyruvate in the cytosol. rxn01905, no gene assigned.
- H2O + 3-Sulfinopyruvate => Pyruvate + Sulfite in the cytosol. 3-SULFINYL-PYRUVATE-SPON-RXN, no gene assigned.
- H2O + D-Cysteine => NH3 + Pyruvate + H2S in the cytosol. D-Cysteine sulfide-lyase (deaminating), no gene assigned.
- H2O + 2,3-diketo5-methylthio-1-phosphopentane => Phosphate + 1,2-dihydroxy-3-keto-5-methylthiopentene in the cytosol. 5-(Methylthio)-2,3-dioxopentyl-phosphate phosphohydrolase, no gene assigned.
- O2 + 1,2-dihydroxy-3-keto-5-methylthiopentene => for + 4-methylthio 2-oxobutyrate in the cytosol. 1,2-dihydroxy-5-(methylthio)pent-1-en-3-one:oxygen oxidoreductase, no gene assigned.
- NAD + (S)-3-Sulfolactate <=> NADH + H+ + 3-Sulfopyruvate in the cytosol. (R)-2-Hydroxyacid:NAD+ oxidoreductase, no gene assigned.
- 2-Oxoglutarate + L-Cysteate <=> L-Glutamate + 3-Sulfopyruvate in the cytosol. L-Cysteate:2-oxoglutarate aminotransferase, no gene assigned.
- 2-Oxoglutarate + 3sala => L-Glutamate + 3-Sulfinopyruvate in the cytosol. 3-Sulfino-L-alanine:2-oxoglutarate aminotransferase, no gene assigned.